One subsystem of Path2Models BMID000000142725, a genome-scale metabolic model of Haloferax mediterranei (strain ATCC 33500 / DSM 1411 / JCM 8866 / NBRC 14739 / NCIMB 2177 / R-4): 11 reactions and 9 genes.
The model assigns no subsystems; reactions are grouped by the KEGG pathway of their KEGG reaction, so a group may be only a fragment of its pathway. Arrows are two-way because the pipeline did not curate directions.

- D-fructofuranose 1,6-bisphosphate(4-) <-> D-glyceraldehyde 3-phosphate + glycerone phosphate in the intracellular. D-fructose-1,6-bisphosphate D-glyceraldehyde-3-phosphate-lyase (glycerone-phosphate-forming) (EC 4.1.2.13), encoded by HFX_RS03625 [HFX_0749] or fba [HFX_1558].
- glycerone phosphate <-> D-glyceraldehyde 3-phosphate in the intracellular. D-glyceraldehyde-3-phosphate aldose-ketose-isomerase (EC 5.3.1.1), encoded by tpiA [HFX_1365].
- D-glyceraldehyde + glycerone phosphate <-> D-fructofuranose 1-phosphate(2-) in the intracellular. D-Fructose 1-phosphate D-glyceraldehyde-3-phosphate-lyase (EC 4.1.2.13), encoded by HFX_RS03625 [HFX_0749] or fba [HFX_1558].
- 2 H(+) + Protein histidine + D-fructofuranose 1-phosphate(2-) <-> beta-D-fructofuranose + Protein N(pi)-phospho-L-histidine in the intracellular. Protein-N(pai)-phosphohistidine:sugar N(pai)-phosphotransferase (EC 2.7.1.69), encoded by ptfB [HFX_1559] or ptfC [HFX_1563].
- H(+) + NADH(2-) + beta-D-fructofuranose <-> D-glucitol + NAD(+) in the intracellular. D-Glucitol:NAD+ 2-oxidoreductase (EC 1.1.1.12, 1.1.1.14, 1.1.1.15, 1.1.1.9), encoded by HFX_RS17955 [HFX_6255].
- H(+) + ADP + D-fructofuranose 1-phosphate(2-) <-> beta-D-fructofuranose + ATP in the intracellular. ATP:D-fructose 1-phosphotransferase (EC 2.7.1.3), encoded by ptfB [HFX_1559] or ptfC [HFX_1563].
- H(+) + D-fructofuranose 1,6-bisphosphate(4-) + ADP <-> ATP + D-fructofuranose 1-phosphate(2-) in the intracellular. ATP:D-fructose-1-phosphate 6-phosphotransferase (EC 2.7.1.56), encoded by pfkB [HFX_1564].
- H2O + D-fructofuranose 1,6-bisphosphate(4-) <-> beta-D-fructofuranose 6-phosphate(2-) + phosphate in the intracellular. D-Fructose-1,6-bisphosphate 1-phosphohydrolase (EC 3.1.3.11), encoded by HFX_RS07395 [HFX_1512].
- H(+) + D-fructofuranose 1,6-bisphosphate(4-) + ADP <-> ATP + beta-D-fructofuranose 6-phosphate(2-) in the intracellular. ATP:D-fructose-6-phosphate 1-phosphotransferase (EC 2.7.1.11), encoded by HFX_RS07395 [HFX_1512].
- H(+) + D-fructofuranose 1,6-bisphosphate(4-) + phosphate <-> diphosphate(3-) + beta-D-fructofuranose 6-phosphate(2-) in the intracellular. diphosphate:D-fructose-6-phosphate 1-phosphotransferase (EC 2.7.1.90), encoded by HFX_RS07395 [HFX_1512].
- alpha-D-mannose 1-phosphate(2-) <-> D-mannopyranose 6-phosphate(2-) in the intracellular. D-mannose 6-phosphate 1,6-phosphomutase (EC 5.4.2.8), encoded by glmM [HFX_2983].

Subsystem: Fructose and mannose metabolism